Folate transport and metabolism - Endosymbiont of Euscepes postfasciatus
KEGG pathway eeu04981
Organism: Endosymbiont of Euscepes postfasciatus (Prokaryotes > Bacteria > other Gammaproteobacteria > unclassified Gammaproteobacteria)
The steps and any description are KEGG's general ones. This genome's genes are matched to them by orthology.
Only part of this genome's gene assignments is listed here.
Class: Organismal Systems > Digestive system

Genes:
- glyA (NAREPO1_00840): glycine hydroxymethyltransferase [K00600; EC 2.1.2.1]
